One subsystem of SRR9221975.asm1 (Gibbons-Lab/2021_microbiome_course_data), a genome-scale metabolic model of an organism or community that the file does not name: 13 reactions and 14 genes.
The model file names no subsystems; reactions are grouped by the subsystem or pathway that their identifiers have in BiGG, VMH, KEGG or MetaCyc, so a group may be only a fragment of its pathway.

1. 6PHBG_2
   Cellobiose 6 phosphate C12H21O14P + H2O -> D-Glucose 6-phosphate + D-Glucose + 2 H+  (cytosol)
   Genes: k79_13_22 or k79_152_112 or k79_88_50

2. Maltose 6  phosphate glucosidase, EC 3.2.1.122
   H2O + Maltose 6'-phosphate <-> D-Glucose 6-phosphate + D-Glucose  (cytosol)
   Genes: k79_152_112 or k79_88_50

3. Beta-glucosidase, EC 3.2.1.21, 3.2.1.74
   Cellobiose + H2O <-> 2 D-Glucose  (cytosol)
   Genes: k79_132_38 or k79_13_22

4. Beta-glucoside kinase
   ATP + Cellobiose + H2O -> ADP + D-Glucose 6-phosphate + D-Glucose + H+  (cytosol)
   Genes: k79_68_12

5. FFSD_2
   H2O + Sucrose 6-phosphate -> Beta-D-fructose + D-Glucose 6-phosphate  (cytosol)
   Genes: k79_132_2

6. Glycogen synthase  ADPGlc   4 units
   4 ADPglucose -> 4 ADP + Glycogen 4 units linear glucan + 4 H+  (cytosol)
   Genes: k79_76_98

7. 1 4 alpha glucan branching enzyme  glyg4n   bglyg4n
   Glycogen 4 units linear glucan -> Branching glycogen 4 units  (cytosol)
   Genes: k79_33_39

8. Glycogen debranching enzyme  bglyg4n   glyg4n
   Branching glycogen 4 units -> Glycogen 4 units linear glucan  (cytosol)
   Genes: k79_146_104

9. Isoamylase
   Branching glycogen 4 units + H2O -> Maltotetraose  (cytosol)
   Genes: k79_146_104

10. RXN-12960
   ATP + Maltose <-> ADP + H+ + Alpha-maltose 1-phosphate  (cytosol)
   Genes: k79_88_1

11. Maltosyltransferase  4 units specific
   2 Alpha-maltose 1-phosphate -> Glycogen 4 units linear glucan + 2 Phosphate  (cytosol)
   Genes: k79_53_24

12. Alpha glucosidase, EC 3.2.1.20
   H2O + Maltose -> 2 D-Glucose  (cytosol)
   Genes: k79_131_27 or k79_155_62

13. MNXR86162
   Maltose + Phosphate -> H2O + Maltose 6'-phosphate  (cytosol)
   Genes: k79_64_27

Subsystem: Starch and sucrose metabolism